A KEGG organism pathway
Organism: Bacillus velezensis SQR9 (Prokaryotes > Bacteria > Bacilli > Bacillus) (part 3 of 7)
Projected from a reference pathway through KEGG orthologs, so not all of it need apply to this organism.

Reaction sequence 26 (genes listed for only part of it):
1) Prephenate <=> 3-[(4R)-4-Hydroxycyclohexa-1,5-dien-1-yl]-2-oxopropanoate. Prephenate <=> 3-[(4R)-4-Hydroxycyclohexa-1,5-dien-1-yl]-2-oxopropanoate + CO2 (R10934, EC 4.1.1.100). Catalysed by prephenate decarboxylase: bacA (V529_37650).
2) 3-[(4R)-4-Hydroxycyclohexa-1,5-dien-1-yl]-2-oxopropanoate <=> 3-[(1E,4R)-4-Hydroxycyclohex-2-en-1-ylidene]-2-oxopropanoate (R11065, EC 5.3.3.19). Catalysed by 3-[(4R)-4-hydroxycyclohexa-1,5-dien-1-yl]-2-oxopropanoate isomerase: bacB (V529_37640).
3) 3-[(1E,4R)-4-Hydroxycyclohex-2-en-1-ylidene]-2-oxopropanoate <=> (3E)-3-[(1R,5R,6S)-5-Hydroxy-7-oxabicyclo[4.1.0]heptan-2-ylidene]-2-oxopropanoate. Reaction R11066. No gene is listed for this step.
4) (3E)-3-[(1R,5R,6S)-5-Hydroxy-7-oxabicyclo[4.1.0]heptan-2-ylidene]-2-oxopropanoate <=> 3-[(1R,2S,5R,6S)-5-Hydroxy-7-oxabicyclo[4.1.0]heptan-2-yl]-2-oxopropanoate. (3E)-3-[(1R,5R,6S)-5-Hydroxy-7-oxabicyclo[4.1.0]heptan-2-ylidene]-2-oxopropanoate + NADH + H+ <=> 3-[(1R,2S,5R,6S)-5-Hydroxy-7-oxabicyclo[4.1.0]heptan-2-yl]-2-oxopropanoate + NAD+ (R11067). Catalysed by bacilysin biosynthesis oxidoreductase BacG: ywfH (V529_37590).
5) 3-[(1R,2S,5R,6S)-5-Hydroxy-7-oxabicyclo[4.1.0]heptan-2-yl]-2-oxopropanoate <=> L-Dihydroanticapsin. 3-[(1R,2S,5R,6S)-5-Hydroxy-7-oxabicyclo[4.1.0]heptan-2-yl]-2-oxopropanoate + L-Phenylalanine <=> L-Dihydroanticapsin + Phenylpyruvate (R11068). Catalysed by bacilysin biosynthesis transaminase BacF: ywfG (V529_37600).
6) L-Dihydroanticapsin <=> L-Anticapsin. L-Dihydroanticapsin + NAD+ <=> L-Anticapsin + NADH + H+ (R10917, EC 1.1.1.385). Catalysed by dihydroanticapsin dehydrogenase: bacC (V529_37630).
7) L-Anticapsin <=> Bacilysin. L-Anticapsin + L-Alanine + ATP <=> Bacilysin + Orthophosphate + ADP (R11064, EC 6.3.2.49). Catalysed by L-alanine-L-anticapsin ligase: bacD (V529_37620).

Reaction sequence 27:
1) UDP <=> dUDP. Reaction R02018 (nrdE, nrdA, V529_20210, nrdF), as in step 7 of reaction sequence 18.
2) dUDP <=> dUTP. Reaction R02331 (ndk), as in step 8 of reaction sequence 18.
3) dUTP <=> dUMP. dUTP + H2O <=> dUMP + Diphosphate (R02100, EC 3.6.1.23). Catalysed by dUTP diphosphatase: yncF (V529_17270), dut (V529_20110).
4) dUMP <=> dTMP. dUMP + 5,10-Methylenetetrahydrofolate <=> Dihydrofolate + dTMP (R02101, EC 2.1.1.45). Catalysed by thymidylate synthase: thyA (V529_20040), thyA (V529_22020).
5) dTMP <=> dTDP. ATP + dTMP <=> ADP + dTDP (R02094, EC 2.7.4.9). Catalysed by dTMP kinase: tmk (V529_00290).
6) dTDP <=> dTTP. ATP + dTDP <=> ADP + dTTP (R02093, EC 2.7.4.6). Catalysed by nucleoside-diphosphate kinase: ndk.

Reaction sequence 28:
1) IMP <=> Xanthosine 5'-phosphate. IMP + NAD+ + H2O <=> Xanthosine 5'-phosphate + NADH + H+ (R01130, EC 1.1.1.205). Catalysed by IMP dehydrogenase: guaB (V529_00090).
2) Xanthosine 5'-phosphate <=> GMP. ATP + Xanthosine 5'-phosphate + Ammonia <=> AMP + Diphosphate + GMP (R01230, EC 6.3.5.2). Catalysed by GMP synthase (glutamine-hydrolysing): guaA (V529_06010). Alternatively: ATP + Xanthosine 5'-phosphate + L-Glutamine + H2O <=> AMP + Diphosphate + GMP + L-Glutamate (R01231, EC 6.3.5.2). Catalysed by GMP synthase (glutamine-hydrolysing): guaA.
3) GMP <=> GDP. ATP + GMP <=> ADP + GDP (R00332, EC 2.7.4.8). Catalysed by guanylate kinase: gmk (V529_15080).
4) GDP <=> GTP. ATP + GDP <=> ADP + GTP (R00330, EC 2.7.4.6). Catalysed by nucleoside-diphosphate kinase: ndk.

Reaction sequence 29:
1) UMP <=> UDP. ATP + UMP <=> ADP + UDP (R00158, EC 2.7.4.22). Catalysed by uridylate kinase: pyrH (V529_15920).
2) UDP <=> UTP. ATP + UDP <=> ADP + UTP (R00156, EC 2.7.4.6). Catalysed by nucleoside-diphosphate kinase: ndk.
3) UTP <=> CTP. ATP + UTP + Ammonia <=> ADP + Orthophosphate + CTP (R00571, EC 6.3.4.2). Catalysed by CTP synthase: pyrG (V529_37000). Alternatively: ATP + UTP + L-Glutamine + H2O <=> ADP + Orthophosphate + CTP + L-Glutamate (R00573, EC 6.3.4.2). Catalysed by CTP synthase: pyrG.
4) CTP <=> CDP. ATP + CDP <=> ADP + CTP (R00570, EC 2.7.4.6). Catalysed by nucleoside-diphosphate kinase: ndk.

Reaction sequence 30:
1) L-Aspartate <=> Iminoaspartate. L-Aspartate + Oxygen <=> Iminoaspartate + Hydrogen peroxide (R00481, EC 1.4.3.16). Catalysed by L-aspartate oxidase: nadB (V529_27790).
2) Iminoaspartate <=> Quinolinate. Quinolinate + 2 H2O + Orthophosphate <=> Iminoaspartate + Glycerone phosphate (R04292, EC 2.5.1.72). Catalysed by quinolinate synthase: nadA (V529_27770).
3) Quinolinate <=> Nicotinate D-ribonucleotide. Nicotinate D-ribonucleotide + Diphosphate + CO2 <=> Quinolinate + 5-Phospho-alpha-D-ribose 1-diphosphate (R03348, EC 2.4.2.19). Catalysed by nicotinate-nucleotide pyrophosphorylase (carboxylating): nadC (V529_27780).
4) Nicotinate D-ribonucleotide <=> Deamino-NAD+. ATP + Nicotinate D-ribonucleotide <=> Diphosphate + Deamino-NAD+ (R03005, EC 2.7.7.18). Catalysed by nicotinate-nucleotide adenylyltransferase: nadD (V529_26690).
5) Deamino-NAD+ <=> NAD+. ATP + Deamino-NAD+ + Ammonia <=> AMP + Diphosphate + NAD+ (R00189, EC 6.3.1.5). Catalysed by NAD+ synthase: nadE (V529_02990).

Reaction sequence 31:
1) L-Valine <=> 3-Methyl-2-oxobutanoic acid. Reaction R01214 (ybgE, ywaA), as in step 5 of reaction sequence 6.
2) 3-Methyl-2-oxobutanoic acid <=> 2-Dehydropantoate. 5,10-Methylenetetrahydrofolate + 3-Methyl-2-oxobutanoic acid + H2O <=> Tetrahydrofolate + 2-Dehydropantoate (R01226, EC 2.1.2.11). Catalysed by 3-methyl-2-oxobutanoate hydroxymethyltransferase: panB (V529_23250).
3) 2-Dehydropantoate <=> (R)-Pantoate. (R)-Pantoate + NADP+ <=> 2-Dehydropantoate + NADPH + H+ (R02472, EC 1.1.1.169). Catalysed by 2-dehydropantoate 2-reductase: ykpB (V529_13750), ylbQ (V529_14520), V529_32630.
4) New starting compound: L-Aspartate <=> beta-Alanine. L-Aspartate <=> beta-Alanine + CO2 (R00489, EC 4.1.1.11). Catalysed by aspartate 1-decarboxylase: panD (V529_23230).
5) (R)-Pantoate + beta-Alanine <=> Pantothenate. ATP + (R)-Pantoate + beta-Alanine <=> AMP + Diphosphate + Pantothenate (R02473, EC 6.3.2.1). Catalysed by pantoate--beta-alanine ligase: panC (V529_23240).

Reaction sequence 32:
1) Pantothenate <=> D-4'-Phosphopantothenate. ATP + Pantothenate <=> ADP + D-4'-Phosphopantothenate (R03018, EC 2.7.1.33). Catalysed by type I pantothenate kinase: coaA (V529_24600); type III pantothenate kinase: yacB (V529_00720).
2) D-4'-Phosphopantothenate <=> (R)-4'-Phosphopantothenoyl-L-cysteine. CTP + D-4'-Phosphopantothenate + L-Cysteine <=> CMP + Diphosphate + (R)-4'-Phosphopantothenoyl-L-cysteine (R04231, EC 6.3.2.5). Catalysed by phosphopantothenoylcysteine decarboxylase / phosphopantothenate---cysteine ligase: yloI (V529_15100).
3) (R)-4'-Phosphopantothenoyl-L-cysteine <=> Pantetheine 4'-phosphate. (R)-4'-Phosphopantothenoyl-L-cysteine <=> Pantetheine 4'-phosphate + CO2 (R03269, EC 4.1.1.36). Catalysed by phosphopantothenoylcysteine decarboxylase / phosphopantothenate---cysteine ligase: yloI.
4) Pantetheine 4'-phosphate <=> Dephospho-CoA. ATP + Pantetheine 4'-phosphate <=> Diphosphate + Dephospho-CoA (R03035, EC 2.7.7.3). Catalysed by pantetheine-phosphate adenylyltransferase: coaD (V529_14430).
5) Dephospho-CoA <=> CoA. ATP + Dephospho-CoA <=> ADP + CoA (R00130, EC 2.7.1.24). Catalysed by dephospho-CoA kinase: coaE (V529_28980).

Reaction sequence 33 (genes listed for only part of it):
1) Pimeloyl-[acyl-carrier protein] <=> 8-Amino-7-oxononanoate. Pimeloyl-[acyl-carrier protein] + L-Alanine <=> 8-Amino-7-oxononanoate + Acyl-carrier protein + CO2 (R10124, EC 2.3.1.47). Catalysed by 8-amino-7-oxononanoate synthase: bioF (V529_17970).
2) New starting compound: Pimeloyl-CoA <=> 8-Amino-7-oxononanoate. Pimeloyl-CoA + L-Alanine <=> 8-Amino-7-oxononanoate + CoA + CO2 (R03210, EC 2.3.1.47). Catalysed by 8-amino-7-oxononanoate synthase: bioF.
3) 8-Amino-7-oxononanoate <=> 7,8-Diaminononanoate. Reaction R03231. No gene is listed for this step.
Alternative to step 3: 8-Amino-7-oxononanoate <=> 7,8-Diaminononanoate. L-Lysine + 8-Amino-7-oxononanoate <=> L-2-Aminoadipate 6-semialdehyde + 7,8-Diaminononanoate (R10699, EC 2.6.1.105). Catalysed by lysine---8-amino-7-oxononanoate aminotransferase: bioA (V529_17980).
4) 7,8-Diaminononanoate <=> Dethiobiotin. ATP + 7,8-Diaminononanoate + CO2 <=> ADP + Orthophosphate + Dethiobiotin (R03182, EC 6.3.3.3). Catalysed by dethiobiotin synthetase: bioD (V529_17960).
5) Dethiobiotin <=> Biotin. Dethiobiotin + Sulfur donor + 2 S-Adenosyl-L-methionine + 2 e- + 2 H+ <=> Biotin + 2 L-Methionine + 2 5'-Deoxyadenosine (R01078, EC 2.8.1.6). Catalysed by biotin synthase: bioB (V529_17950).

Reaction sequence 34:
1) D-Galacturonate <=> D-Tagaturonate (R01983, EC 5.3.1.12). Catalysed by glucuronate isomerase: uxaC (V529_11820).
2) D-Tagaturonate <=> D-Altronate. D-Altronate + NAD+ <=> D-Tagaturonate + NADH + H+ (R02555, EC 1.1.1.58). Catalysed by tagaturonate reductase: uxaB (V529_11850).
3) D-Altronate <=> 2-Dehydro-3-deoxy-D-gluconate. D-Altronate <=> 2-Dehydro-3-deoxy-D-gluconate + H2O (R01540, EC 4.2.1.7). Catalysed by altronate hydrolase: uxaA (V529_11860).
4) 2-Dehydro-3-deoxy-D-gluconate <=> 2-Dehydro-3-deoxy-6-phospho-D-gluconate. ATP + 2-Dehydro-3-deoxy-D-gluconate <=> ADP + 2-Dehydro-3-deoxy-6-phospho-D-gluconate (R01541, EC 2.7.1.45). Catalysed by 2-dehydro-3-deoxygluconokinase: V529_17640.
5) 2-Dehydro-3-deoxy-6-phospho-D-gluconate <=> Pyruvate + D-Glyceraldehyde 3-phosphate. 2-Dehydro-3-deoxy-6-phospho-D-gluconate <=> D-Glyceraldehyde 3-phosphate + Pyruvate (R05605, EC 4.1.2.14). Catalysed by 2-dehydro-3-deoxyphosphogluconate aldolase / (4S)-4-hydroxy-2-oxoglutarate aldolase: kdgA (V529_17660).

Reaction sequence 35:
1) GTP <=> (8S)-3',8-Cyclo-7,8-dihydroguanosine 5'-triphosphate. GTP + S-Adenosyl-L-methionine + Reduced acceptor <=> (8S)-3',8-Cyclo-7,8-dihydroguanosine 5'-triphosphate + 5'-Deoxyadenosine + L-Methionine + Acceptor (R09394, EC 4.1.99.22). Catalysed by GTP 3',8-cyclase: moaA (V529_36540).
2) (8S)-3',8-Cyclo-7,8-dihydroguanosine 5'-triphosphate <=> Precursor Z. (8S)-3',8-Cyclo-7,8-dihydroguanosine 5'-triphosphate + H2O <=> Precursor Z + Diphosphate (R11372, EC 4.6.1.17). Catalysed by cyclic pyranopterin monophosphate synthase: moaC (V529_05640).
3) Precursor Z <=> Molybdopterin. Precursor Z + 2 Thiocarboxy-[sulfur-carrier protein] <=> Molybdopterin + 2 Sulfur-carrier protein (R09395, EC 2.8.1.12). Catalysed by molybdopterin synthase catalytic subunit: moaE (V529_13620).
4) Molybdopterin <=> Adenylated molybdopterin. ATP + Molybdopterin <=> Diphosphate + Adenylated molybdopterin (R09726, EC 2.7.7.75). Catalysed by molybdopterin adenylyltransferase: moaB (V529_29290).
5) Adenylated molybdopterin <=> Molybdoenzyme molybdenum cofactor. Adenylated molybdopterin + Molybdate <=> Molybdoenzyme molybdenum cofactor + AMP + H2O (R09735, EC 2.10.1.1). Catalysed by molybdopterin molybdotransferase: moeA (V529_13600).

Reaction sequence 36:
1) IMP <=> N6-(1,2-Dicarboxyethyl)-AMP. GTP + IMP + L-Aspartate <=> GDP + Orthophosphate + N6-(1,2-Dicarboxyethyl)-AMP (R01135, EC 6.3.4.4). Catalysed by adenylosuccinate synthase: purA (V529_40070).
2) N6-(1,2-Dicarboxyethyl)-AMP <=> AMP. N6-(1,2-Dicarboxyethyl)-AMP <=> Fumarate + AMP (R01083, EC 4.3.2.2). Catalysed by adenylosuccinate lyase: purB.
3) AMP <=> ADP. ATP + AMP <=> 2 ADP (R00127, EC 2.7.4.3). Catalysed by adenylate kinase: adk (V529_01400).
4) ADP <=> ATP. ATP + NDP <=> ADP + Nucleoside triphosphate (R00331, EC 2.7.4.6). Catalysed by nucleoside-diphosphate kinase: ndk.

Reaction sequence 37:
1) L-Arginine <=> Agmatine. L-Arginine <=> Agmatine + CO2 (R00566, EC 4.1.1.19). Catalysed by arginine decarboxylase: speA (V529_14060).
2) Agmatine <=> Putrescine. Agmatine + H2O <=> Putrescine + Urea (R01157, EC 3.5.3.11). Catalysed by agmatinase: speB (V529_37320).
3) New starting compound: S-Adenosyl-L-methionine <=> S-Adenosylmethioninamine. Reaction R00178 (speD), as in step 2 of reaction sequence 7.
4) S-Adenosylmethioninamine + Putrescine <=> Spermidine. Reaction R01920 (speE), as in step 3 of reaction sequence 7.

Reaction sequence 38:
1) D-Ribulose 5-phosphate + Formaldehyde <=> D-arabino-Hex-3-ulose 6-phosphate (R05338, EC 4.1.2.43). Catalysed by 3-hexulose-6-phosphate synthase: hxlA (V529_03250).
2) D-arabino-Hex-3-ulose 6-phosphate <=> D-Fructose 6-phosphate (R05339, EC 5.3.1.27). Catalysed by 6-phospho-3-hexuloisomerase: hxlB (V529_03240).
3) D-Fructose 6-phosphate <=> D-Fructose 1,6-bisphosphate. Reaction R00756 (pfkA), as in step 3 of reaction sequence 8.
4) D-Fructose 1,6-bisphosphate <=> D-Glyceraldehyde 3-phosphate. Reaction R01068 (fbaA), as in step 4 of reaction sequence 8.

Reaction sequence 39 (genes listed for only part of it):
1) L-Histidine <=> Urocanate. L-Histidine <=> Urocanate + Ammonia (R01168, EC 4.3.1.3). Catalysed by histidine ammonia-lyase: hutH (V529_39140).
2) Urocanate <=> 4-Imidazolone-5-propanoate. 4-Imidazolone-5-propanoate <=> Urocanate + H2O (R02914, EC 4.2.1.49). Catalysed by urocanate hydratase: hutU (V529_39150).
3) 4-Imidazolone-5-propanoate <=> N-Formimino-L-glutamate. 4-Imidazolone-5-propanoate + H2O <=> N-Formimino-L-glutamate (R02288, EC 3.5.2.7). Catalysed by imidazolonepropionase: hutI (V529_39160).
4) N-Formimino-L-glutamate <=> N-Formyl-L-glutamate. Reaction R02286. No gene is listed for this step.
5) N-Formyl-L-glutamate <=> L-Glutamate. Reaction R00525. No gene is listed for this step.
Alternative to steps 4-5: N-Formimino-L-glutamate <=> L-Glutamate. N-Formimino-L-glutamate + H2O <=> L-Glutamate + Formamide (R02285, EC 3.5.3.8). Catalysed by formiminoglutamase: hutG (V529_39170).

Reaction sequence 40:
1) Sulfate <=> Adenylyl sulfate. ATP + Sulfate <=> Diphosphate + Adenylyl sulfate (R00529, EC 2.7.7.4). Catalysed by sulfate adenylyltransferase: sat (V529_14980).
2) Adenylyl sulfate <=> 3'-Phosphoadenylyl sulfate. ATP + Adenylyl sulfate <=> ADP + 3'-Phosphoadenylyl sulfate (R00509, EC 2.7.1.25). Catalysed by adenylylsulfate kinase: cysC (V529_14990).
3) 3'-Phosphoadenylyl sulfate <=> Sulfite. Thioredoxin + 3'-Phosphoadenylyl sulfate <=> Thioredoxin disulfide + Sulfite + Adenosine 3',5'-bisphosphate (R02021, EC 1.8.4.8). Catalysed by phosphoadenosine phosphosulfate reductase: cysH (V529_14960).
4) Sulfite <=> Hydrogen sulfide. Hydrogen sulfide + 3 NADP+ + 3 H2O <=> Sulfite + 3 NADPH + 3 H+ (R00858, EC 1.8.1.2). Catalysed by sulfite reductase (NADPH) flavoprotein alpha-component: yvgR (V529_33230); sulfite reductase (NADPH) hemoprotein beta-component: yvgQ (V529_33220).

Reaction sequence 41:
1) Choline <=> Betaine aldehyde. Choline + NAD+ <=> Betaine aldehyde + NADH + H+ (R08557, EC 1.1.1.1). Catalysed by choline dehydrogenase: gbsB (V529_30700). Alternatively: Choline + NADP+ <=> Betaine aldehyde + NADPH + H+ (R08558, EC 1.1.1.1). Catalysed by choline dehydrogenase: gbsB.
2) Betaine aldehyde <=> Betaine. Betaine aldehyde + NAD+ + H2O <=> Betaine + NADH + 2 H+ (R02565, EC 1.2.1.8). Catalysed by betaine-aldehyde dehydrogenase: gbsA (V529_30710). Alternatively: Betaine aldehyde + NADP+ + H2O <=> Betaine + NADPH + 2 H+ (R02566, EC 1.2.1.8). Catalysed by betaine-aldehyde dehydrogenase: gbsA.

Reaction sequence 42:
1) Glycine + Lipoylprotein <=> [Protein]-S8-aminomethyldihydrolipoyllysine + CO2 (R03425, EC 1.4.4.2). Catalysed by glycine cleavage system P protein (glycine dehydrogenase) subunit 1: gcvPA (V529_25630); glycine cleavage system P protein (glycine dehydrogenase) subunit 2: gcvPB (V529_25620).
2) [Protein]-S8-aminomethyldihydrolipoyllysine + Tetrahydrofolate <=> Dihydrolipoylprotein + 5,10-Methylenetetrahydrofolate + Ammonia (R04125, EC 2.1.2.10). Catalysed by glycine cleavage system T protein (aminomethyltransferase): gcvT (V529_25640).
3) Dihydrolipoylprotein <=> Lipoylprotein. Dihydrolipoylprotein + NAD+ <=> Lipoylprotein + NADH + H+ (R03815, EC 1.8.1.4). Catalysed by dihydrolipoyl dehydrogenase: acoL, pdhD, lpdV.
4) From the substrate of step 2: Glycine + Tetrahydrofolate <=> Ammonia + 5,10-Methylenetetrahydrofolate. Glycine + Tetrahydrofolate + NAD+ <=> 5,10-Methylenetetrahydrofolate + Ammonia + CO2 + NADH + H+ (R01221, EC 1.4.1.27). Catalysed by glycine cleavage system P protein (glycine dehydrogenase) subunit 1: gcvPA; glycine cleavage system P protein (glycine dehydrogenase) subunit 2: gcvPB; dihydrolipoyl dehydrogenase: acoL, pdhD, lpdV; glycine cleavage system T protein (aminomethyltransferase): gcvT; glycine cleavage system H protein: gcvH (V529_32490).

Reaction sequence 43:
1) D-Galactose <=> alpha-D-Galactose (R10619, EC 5.1.3.3). Catalysed by aldose 1-epimerase: yoxA (V529_18180).
2) alpha-D-Galactose <=> alpha-D-Galactose 1-phosphate. ATP + alpha-D-Galactose <=> ADP + alpha-D-Galactose 1-phosphate (R01092, EC 2.7.1.6). Catalysed by galactokinase: galK1 (V529_11570), galK (V529_38160).
3) alpha-D-Galactose 1-phosphate + UDP-glucose <=> UDP-alpha-D-galactose + D-Glucose 1-phosphate. UDP-glucose + alpha-D-Galactose 1-phosphate <=> D-Glucose 1-phosphate + UDP-alpha-D-galactose (R00955, EC 2.7.7.12). Catalysed by UDPglucose--hexose-1-phosphate uridylyltransferase: galT1 (V529_11550), galT (V529_38150).
4) UDP-alpha-D-galactose <=> UDP-glucose. UDP-glucose <=> UDP-alpha-D-galactose (R00291, EC 5.1.3.2). Catalysed by UDP-glucose 4-epimerase: galE1 (V529_11560), galE (V529_38820).

Reaction sequence 44:
1) 3-Methyl-2-oxobutanoic acid + Acetyl-CoA <=> alpha-Isopropylmalate. alpha-Isopropylmalate + CoA <=> Acetyl-CoA + 3-Methyl-2-oxobutanoic acid + H2O (R01213, EC 2.3.3.13). Catalysed by 2-isopropylmalate synthase: leuA (V529_28220).
2) alpha-Isopropylmalate => (2R,3S)-3-Isopropylmalate. alpha-Isopropylmalate <=> 2-Isopropylmaleate + H2O (R03968, EC 4.2.1.33). Catalysed by 3-isopropylmalate/(R)-2-methylmalate dehydratase large subunit: leuC (V529_28200); 3-isopropylmalate/(R)-2-methylmalate dehydratase small subunit: leuD (V529_28190). Then: (2R,3S)-3-Isopropylmalate <=> 2-Isopropylmaleate + H2O (R04001, EC 4.2.1.33). Catalysed by 3-isopropylmalate/(R)-2-methylmalate dehydratase large subunit: leuC; 3-isopropylmalate/(R)-2-methylmalate dehydratase small subunit: leuD.
3) (2R,3S)-3-Isopropylmalate <=> 4-Methyl-2-oxopentanoate. (2R,3S)-3-Isopropylmalate + NAD+ <=> (2S)-2-Isopropyl-3-oxosuccinate + NADH + H+ (R04426, EC 1.1.1.85). Catalysed by 3-isopropylmalate dehydrogenase: leuB (V529_28210). Then: 4-Methyl-2-oxopentanoate + CO2 <=> (2S)-2-Isopropyl-3-oxosuccinate (R01652). Non-enzymatic.

Reaction sequence 45 (genes listed for only part of it):
1) Acetyl-CoA <=> Malonyl-CoA. ATP + Acetyl-CoA + HCO3- <=> ADP + Orthophosphate + Malonyl-CoA (R00742, EC 6.4.1.2). Catalysed by acetyl-CoA carboxylase, biotin carboxylase subunit: yngH (V529_18070), accC (V529_25420); acetyl-CoA carboxylase carboxyl transferase subunit alpha: accA (V529_29130); acetyl-CoA carboxylase carboxyl transferase subunit beta: accD (V529_29140); acetyl-CoA carboxylase biotin carboxyl carrier protein: V529_18060, accB (V529_25430).
2) Malonyl-CoA <=> Malonyl-[acyl-carrier protein]. Malonyl-CoA + Acyl-carrier protein <=> CoA + Malonyl-[acyl-carrier protein] (R01626, EC 2.3.1.39). Catalysed by [acyl-carrier-protein] S-malonyltransferase: fabD (V529_15300), bmyD (V529_17890).
3) From the substrate of step 1: Acetyl-CoA <=> Acetyl-[acyl-carrier protein]. Reaction R01624. No gene is listed for this step.
4) Acetyl-[acyl-carrier protein] + Malonyl-[acyl-carrier protein] <=> Acetoacetyl-[acp]. Reaction R04355 (V529_05300, fabF), as in step 1 of reaction sequence 1.
Alternative to steps 3-4: Acetyl-CoA + Malonyl-[acyl-carrier protein] <=> Acetoacetyl-[acp]. Acetyl-CoA + Malonyl-[acyl-carrier protein] <=> Acetoacetyl-[acp] + CoA + CO2 (R10707, EC 2.3.1.180). Catalysed by 3-oxoacyl-[acyl-carrier-protein] synthase III: fabHB (V529_09810), fabHA (V529_10800).

Reaction sequence 46:
1) D-Glucose 1-phosphate <=> dTDP-glucose. dTTP + D-Glucose 1-phosphate <=> Diphosphate + dTDP-glucose (R02328, EC 2.7.7.24). Catalysed by glucose-1-phosphate thymidylyltransferase: spsI (V529_37810).
2) dTDP-glucose <=> dTDP-4-oxo-6-deoxy-D-glucose. dTDP-glucose <=> dTDP-4-oxo-6-deoxy-D-glucose + H2O (R06513, EC 4.2.1.46). Catalysed by dTDP-glucose 4,6-dehydratase: spsJ (V529_37800).
3) dTDP-4-oxo-6-deoxy-D-glucose <=> dTDP-4-dehydro-beta-L-rhamnose (R06514, EC 5.1.3.13). Catalysed by dTDP-4-dehydrorhamnose 3,5-epimerase: spsL (V529_37780).
4) dTDP-4-dehydro-beta-L-rhamnose <=> dTDP-L-rhamnose. dTDP-L-rhamnose + NADP+ <=> dTDP-4-dehydro-beta-L-rhamnose + NADPH + H+ (R02777, EC 1.1.1.133). Catalysed by dTDP-4-dehydrorhamnose reductase: spsK (V529_37790).

Reaction sequence 47:
1) L-Ornithine <=> L-Glutamate 5-semialdehyde. L-Ornithine + 2-Oxoglutarate <=> L-Glutamate 5-semialdehyde + L-Glutamate (R00667, EC 2.6.1.13). Catalysed by ornithine--oxo-acid transaminase: rocD (V529_39880).
2) L-Glutamate 5-semialdehyde <=> (S)-1-Pyrroline-5-carboxylate. L-Glutamate 5-semialdehyde <=> (S)-1-Pyrroline-5-carboxylate + H2O (R03314). Non-enzymatic.
3) (S)-1-Pyrroline-5-carboxylate <=> L-Proline. L-Proline + NAD+ <=> (S)-1-Pyrroline-5-carboxylate + NADH + H+ (R01248, EC 1.5.1.2). Catalysed by pyrroline-5-carboxylate reductase: proC (V529_18940), proI (V529_24640). Alternatively: L-Proline + NADP+ <=> (S)-1-Pyrroline-5-carboxylate + NADPH + H+ (R01251, EC 1.5.1.2). Catalysed by pyrroline-5-carboxylate reductase: proC, proI.
4) L-Proline <=> (S)-1-Pyrroline-5-carboxylate. L-Proline + Quinone <=> (S)-1-Pyrroline-5-carboxylate + Hydroquinone (R01253, EC 1.5.5.2). Catalysed by proline dehydrogenase: ycgM (V529_03070), yusM (V529_32550).

Reaction sequence 48:
1) 5-(2-Hydroxyethyl)-4-methylthiazole <=> 4-Methyl-5-(2-phosphooxyethyl)thiazole. ATP + 5-(2-Hydroxyethyl)-4-methylthiazole <=> ADP + 4-Methyl-5-(2-phosphooxyethyl)thiazole (R04448, EC 2.7.1.50). Catalysed by hydroxyethylthiazole kinase: thiM (V529_38260).
2) New starting compound: 4-Amino-5-hydroxymethyl-2-methylpyrimidine <=> 4-Amino-2-methyl-5-(phosphooxymethyl)pyrimidine. ATP + 4-Amino-5-hydroxymethyl-2-methylpyrimidine <=> ADP + 4-Amino-2-methyl-5-(phosphooxymethyl)pyrimidine (R03471, EC 2.7.1.49). Catalysed by hydroxymethylpyrimidine/phosphomethylpyrimidine kinase: yjbV.
3) 4-Amino-2-methyl-5-(phosphooxymethyl)pyrimidine <=> 4-Amino-5-hydroxymethyl-2-methylpyrimidine diphosphate. Reaction R04509 (yjbV), as in step 7 of reaction sequence 17.
4) 4-Amino-5-hydroxymethyl-2-methylpyrimidine diphosphate + 4-Methyl-5-(2-phosphooxyethyl)thiazole <=> Thiamin monophosphate. 4-Amino-5-hydroxymethyl-2-methylpyrimidine diphosphate + 4-Methyl-5-(2-phosphooxyethyl)thiazole <=> Diphosphate + Thiamin monophosphate (R03223, EC 2.5.1.3). Catalysed by thiamine-phosphate pyrophosphorylase: thiE.

Reaction sequence 49:
1) 3-Phospho-D-glycerate <=> 3-Phosphonooxypyruvate. 3-Phospho-D-glycerate + NAD+ <=> 3-Phosphonooxypyruvate + NADH + H+ (R01513, EC 1.1.1.95). Catalysed by D-3-phosphoglycerate dehydrogenase / 2-oxoglutarate reductase: yoaD (V529_19010), serA (V529_23910).
2) 3-Phosphonooxypyruvate <=> O-Phospho-L-serine. O-Phospho-L-serine + 2-Oxoglutarate <=> 3-Phosphonooxypyruvate + L-Glutamate (R04173, EC 2.6.1.52). Catalysed by phosphoserine aminotransferase: serC (V529_09670).
3) O-Phospho-L-serine <=> L-Serine. O-Phospho-L-serine + H2O <=> L-Serine + Orthophosphate (R00582, EC 3.1.3.3). Catalysed by phosphoserine phosphatase: ysaA (V529_28860).

Reaction sequence 50:
1) Dimethylallyl diphosphate + Isopentenyl diphosphate <=> Geranyl diphosphate. Dimethylallyl diphosphate + Isopentenyl diphosphate <=> Diphosphate + Geranyl diphosphate (R01658, EC 2.5.1.1). Catalysed by geranylgeranyl diphosphate synthase, type II: yqiD (V529_25360).
2) Geranyl diphosphate + Isopentenyl diphosphate <=> trans,trans-Farnesyl diphosphate. Geranyl diphosphate + Isopentenyl diphosphate <=> Diphosphate + trans,trans-Farnesyl diphosphate (R02003, EC 2.5.1.10). Catalysed by geranylgeranyl diphosphate synthase, type II: yqiD.
3) trans,trans-Farnesyl diphosphate + Isopentenyl diphosphate <=> Geranylgeranyl diphosphate. trans,trans-Farnesyl diphosphate + Isopentenyl diphosphate <=> Diphosphate + Geranylgeranyl diphosphate (R02061, EC 2.5.1.29). Catalysed by geranylgeranyl diphosphate synthase, type II: yqiD.

Reaction sequence 51:
1) L-Glutamate <=> L-Glutamyl 5-phosphate. ATP + L-Glutamate <=> ADP + L-Glutamyl 5-phosphate (R00239, EC 2.7.2.11). Catalysed by glutamate 5-kinase: proB (V529_12410), proJ (V529_18930).
2) L-Glutamyl 5-phosphate <=> L-Glutamate 5-semialdehyde. L-Glutamate 5-semialdehyde + Orthophosphate + NADP+ <=> L-Glutamyl 5-phosphate + NADPH + H+ (R03313, EC 1.2.1.41). Catalysed by glutamate-5-semialdehyde dehydrogenase: proA (V529_12420).
3) L-Glutamate 5-semialdehyde <=> (S)-1-Pyrroline-5-carboxylate. L-Glutamate 5-semialdehyde <=> (S)-1-Pyrroline-5-carboxylate + H2O (R03314). Non-enzymatic.
4) (S)-1-Pyrroline-5-carboxylate <=> L-Proline. Reaction R01251 (proC, proI), as in step 3 of reaction sequence 47.

Reaction sequence 52:
1) alpha-D-Glucose <=> alpha-D-Glucose 6-phosphate. Reaction R01786 (glcK), as in step 1 of reaction sequence 8.
2) alpha-D-Glucose 6-phosphate <=> D-Glucose 1-phosphate. D-Glucose 1-phosphate <=> alpha-D-Glucose 6-phosphate (R00959, EC 5.4.2.2). Catalysed by phosphoglucomutase: yhxB (V529_08920).
3) D-Glucose 1-phosphate <=> UDP-glucose. UTP + D-Glucose 1-phosphate <=> Diphosphate + UDP-glucose (R00289, EC 2.7.7.9). Catalysed by UTP--glucose-1-phosphate uridylyltransferase: yngB (V529_18010), gtaB (V529_35500).

Reaction sequence 53:
1) Nitrate <=> Nitrite. Nitrite + Acceptor + H2O <=> Nitrate + Reduced acceptor (R00798, EC 1.7.99.-). Catalysed by nitrate reductase / nitrite oxidoreductase, alpha subunit: narG (V529_37120); nitrate reductase / nitrite oxidoreductase, beta subunit: narH (V529_37110); assimilatory nitrate reductase catalytic subunit: nasC (V529_03150); nitrate reductase gamma subunit: narI (V529_37090).
2) Nitrite <=> Ammonia. Ammonia + 3 NAD+ + 2 H2O <=> Nitrite + 3 NADH + 3 H+ (R00787, EC 1.7.1.4). Catalysed by nitrite reductase [NAD(P)H] small subunit: nasE (V529_03130); nitrite reductase [NAD(P)H] large subunit: nasD (V529_03140), nasB (V529_03160). Alternatively: Ammonia + 3 NADP+ + 2 H2O <=> Nitrite + 3 NADPH + 3 H+ (R00789, EC 1.7.1.4). Catalysed by nitrite reductase [NAD(P)H] small subunit: nasE; nitrite reductase [NAD(P)H] large subunit: nasD, nasB.

Reaction sequence 54:
1) Phosphatidate <=> CDP-diacylglycerol. CTP + Phosphatidate <=> Diphosphate + CDP-diacylglycerol (R01799, EC 2.7.7.41). Catalysed by phosphatidate cytidylyltransferase: cdsA (V529_15950).
2) CDP-diacylglycerol <=> Phosphatidylserine. CDP-diacylglycerol + L-Serine <=> CMP + Phosphatidylserine (R01800, EC 2.7.8.8). Catalysed by CDP-diacylglycerol---serine O-phosphatidyltransferase: pssA (V529_02320).
3) Phosphatidylserine <=> Phosphatidylethanolamine. Phosphatidylserine <=> Phosphatidylethanolamine + CO2 (R02055, EC 4.1.1.65). Catalysed by phosphatidylserine decarboxylase: psd (V529_02340).

Reaction sequence 55:
1) Carbamoyl phosphate + L-Ornithine <=> L-Citrulline. Carbamoyl phosphate + L-Ornithine <=> Orthophosphate + L-Citrulline (R01398, EC 2.1.3.3). Catalysed by ornithine carbamoyltransferase: argF (V529_10720).
2) L-Citrulline + L-Aspartate <=> N-(L-Arginino)succinate. ATP + L-Citrulline + L-Aspartate <=> AMP + Diphosphate + N-(L-Arginino)succinate (R01954, EC 6.3.4.5). Catalysed by argininosuccinate synthase: argG (V529_29280).
3) N-(L-Arginino)succinate <=> L-Arginine + Fumarate. N-(L-Arginino)succinate <=> Fumarate + L-Arginine (R01086, EC 4.3.2.1). Catalysed by argininosuccinate lyase: argH (V529_29270).

Reaction sequence 56:
1) Octanoyl-[acp] <=> [Glycine cleavage system H]-N6-octanoyl-L-lysine. Octanoyl-[acp] + Glycine cleavage system H <=> [Glycine cleavage system H]-N6-octanoyl-L-lysine + Acyl-carrier protein (R12428, EC 2.3.1.181). Catalysed by lipoyl(octanoyl) transferase: yqhM (V529_25600).
2) [Glycine cleavage system H]-N6-octanoyl-L-lysine <=> Dihydrolipoylprotein. [Glycine cleavage system H]-N6-octanoyl-L-lysine + [Fe-S] cluster scaffold protein carrying a [4Fe-4S]2+ cluster + 2 S-Adenosyl-L-methionine + 2 Reduced [2Fe-2S] ferredoxin + 8 H+ <=> Dihydrolipoylprotein + [Fe-S] cluster scaffold protein + 2 Hydrogen sulfide + 4 Fe2+ + 2 L-Methionine + 2 5'-Deoxyadenosine + 2 Oxidized [2Fe-2S] ferredoxin (R12424, EC 2.8.1.8). Catalysed by lipoyl synthase: lipA (V529_32050).
3) Dihydrolipoylprotein <=> Enzyme N6-(dihydrolipoyl)lysine. Dihydrolipoylprotein + Lipoyl-carrier protein E2 <=> Glycine cleavage system H + Enzyme N6-(dihydrolipoyl)lysine (R12432, EC 2.3.1.204). Catalysed by lipoyl-[GcvH]:protein N-lipoyltransferase: ywfL (V529_37540).

Reaction sequence 57:
1) L-Serine <=> O-Acetyl-L-serine. L-Serine + Acetyl-CoA <=> O-Acetyl-L-serine + CoA (R00586, EC 2.3.1.30). Catalysed by serine O-acetyltransferase: cysE (V529_00960).
2) O-Acetyl-L-serine + Hydrogen sulfide <=> L-Cysteine. O-Acetyl-L-serine + Hydrogen sulfide <=> L-Cysteine + Acetate (R00897, EC 2.5.1.47). Catalysed by cysteine synthase: cysK (V529_00750), ytkP (V529_29910).

Reaction sequence 58:
1) Acetyl-CoA <=> Acetyl phosphate. Acetyl-CoA + Orthophosphate <=> CoA + Acetyl phosphate (R00230, EC 2.3.1.8). Catalysed by phosphate acetyltransferase: eutD (V529_37570).
2) Acetyl phosphate <=> Acetate. ATP + Acetate <=> ADP + Acetyl phosphate (R00315, EC 2.7.2.1). Catalysed by acetate kinase: ackA (V529_29300).

Reaction sequence 59 (genes listed for only part of it):
1) Palmitoyl-CoA <=> trans-Hexadec-2-enoyl-CoA. Reaction R01279. No gene is listed for this step.
2) trans-Hexadec-2-enoyl-CoA <=> (S)-3-Hydroxyhexadecanoyl-CoA. (S)-3-Hydroxyhexadecanoyl-CoA <=> trans-Hexadec-2-enoyl-CoA + H2O (R04738, EC 4.2.1.17). Catalysed by enoyl-CoA hydratase: ysiB (V529_28460).
3) (S)-3-Hydroxyhexadecanoyl-CoA <=> 3-Oxopalmitoyl-CoA. (S)-3-Hydroxyhexadecanoyl-CoA + NAD+ <=> 3-Oxopalmitoyl-CoA + NADH + H+ (R04737, EC 1.1.1.35). Catalysed by 3-hydroxyacyl-CoA dehydrogenase: yusL (V529_32530).
4) 3-Oxopalmitoyl-CoA <=> Tetradecanoyl-CoA + Acetyl-CoA. Tetradecanoyl-CoA + Acetyl-CoA <=> CoA + 3-Oxopalmitoyl-CoA (R03991, EC 2.3.1.16). Catalysed by acetyl-CoA acyltransferase: yusK (V529_32520).
5) Tetradecanoyl-CoA <=> trans-Tetradec-2-enoyl-CoA. Reaction R03990. No gene is listed for this step.
6) trans-Tetradec-2-enoyl-CoA <=> (S)-3-Hydroxytetradecanoyl-CoA. (S)-3-Hydroxytetradecanoyl-CoA <=> trans-Tetradec-2-enoyl-CoA + H2O (R04740, EC 4.2.1.17). Catalysed by enoyl-CoA hydratase: ysiB.
7) (S)-3-Hydroxytetradecanoyl-CoA <=> 3-Oxotetradecanoyl-CoA. (S)-3-Hydroxytetradecanoyl-CoA + NAD+ <=> 3-Oxotetradecanoyl-CoA + NADH (R04739, EC 1.1.1.35). Catalysed by 3-hydroxyacyl-CoA dehydrogenase: yusL.
8) 3-Oxotetradecanoyl-CoA <=> Lauroyl-CoA + Acetyl-CoA. Lauroyl-CoA + Acetyl-CoA <=> CoA + 3-Oxotetradecanoyl-CoA (R03858, EC 2.3.1.16). Catalysed by acetyl-CoA acyltransferase: yusK.
9) Lauroyl-CoA <=> 2-trans-Dodecenoyl-CoA. Reaction R03857. No gene is listed for this step.
10) 2-trans-Dodecenoyl-CoA <=> (S)-3-Hydroxydodecanoyl-CoA. (S)-3-Hydroxydodecanoyl-CoA <=> 2-trans-Dodecenoyl-CoA + H2O (R04170, EC 4.2.1.17). Catalysed by enoyl-CoA hydratase: ysiB.
11) (S)-3-Hydroxydodecanoyl-CoA <=> 3-Oxododecanoyl-CoA. (S)-3-Hydroxydodecanoyl-CoA + NAD+ <=> 3-Oxododecanoyl-CoA + NADH + H+ (R04741, EC 1.1.1.35). Catalysed by 3-hydroxyacyl-CoA dehydrogenase: yusL.
12) 3-Oxododecanoyl-CoA <=> Decanoyl-CoA + Acetyl-CoA. Decanoyl-CoA + Acetyl-CoA <=> CoA + 3-Oxododecanoyl-CoA (R04742, EC 2.3.1.16). Catalysed by acetyl-CoA acyltransferase: yusK.
13) Decanoyl-CoA <=> trans-Dec-2-enoyl-CoA. Reaction R04754. No gene is listed for this step.
14) trans-Dec-2-enoyl-CoA <=> (S)-Hydroxydecanoyl-CoA. (S)-Hydroxydecanoyl-CoA <=> trans-Dec-2-enoyl-CoA + H2O (R04744, EC 4.2.1.17). Catalysed by enoyl-CoA hydratase: ysiB.
15) (S)-Hydroxydecanoyl-CoA <=> 3-Oxodecanoyl-CoA. (S)-Hydroxydecanoyl-CoA + NAD+ <=> 3-Oxodecanoyl-CoA + NADH + H+ (R04743, EC 1.1.1.35). Catalysed by 3-hydroxyacyl-CoA dehydrogenase: yusL.
16) 3-Oxodecanoyl-CoA <=> Octanoyl-CoA + Acetyl-CoA. Octanoyl-CoA + Acetyl-CoA <=> CoA + 3-Oxodecanoyl-CoA (R03778, EC 2.3.1.16). Catalysed by acetyl-CoA acyltransferase: yusK.

The pathway described above: Metabolic pathways - Bacillus velezensis SQR9
KEGG pathway bamy01100
